Peptidoglycan biosynthesis in Wolinella succinogenes DSM 1740
Subsystem of KBase model GCF_000196135.1, a genome-scale metabolic model of Wolinella succinogenes DSM 1740. It holds 7 reactions and 4 genes.
The model file names no subsystems; reactions are grouped by the subsystem or pathway that their identifiers have in BiGG, VMH, KEGG or MetaCyc, so a group may be only a fragment of its pathway.

- H2O + Bactoprenyl diphosphate → Phosphate + 2 H+ + Undecaprenylphosphate in the cytosol. Undecaprenyl-diphosphate phosphohydrolase (EC 3.6.1.27), encoded by WS_RS06180. KEGG R05627.
- Undecaprenylphosphate + UDPMurAc(oyl-L-Ala-D-gamma-Glu-L-Lys-D-Ala-D-Ala) ⇌ UMP + MurAc(oyl-L-Ala-D-gamma-Glu-L-Lys-D-Ala-D-Ala)-diphospho- undecaprenol in the cytosol. UDPMurAc(oyl-L-Ala-D-gamma-Glu-L-Lys-D-Ala-D-Ala):undecaprenyl-phosphate phospho-N-acetylmuramoyl-pentapeptide-transferase (EC 2.7.8.13), encoded by WS_RS09600. KEGG R05629.
- Undecaprenylphosphate + UDP-N-acetylmuramoyl-L-alanyl-D-glutamyl-6-carboxy-L-lysyl-D-alanyl- D-alanine ⇌ UMP + Undecaprenyl-diphospho-N-acetylmuramoyl-L-alanyl-D-glutamyl-meso-2-6-diaminopimeloyl-D-alanyl-D-alanine in the cytosol. UDP-N-acetylmuramoyl-L-alanyl-gamma-D-glutamyl-meso-2,6-diaminopimeloyl-D-alanyl-D-alanine:undecaprenyl-phosphate phospho-N-acetylmuramoyl-pentapeptide-transferase (EC 2.7.8.13), encoded by WS_RS09600. KEGG R05630.
- UDP-N-acetylglucosamine + Undecaprenyl-diphospho-N-acetylmuramoyl-L-alanyl-D-glutamyl-meso-2-6-diaminopimeloyl-D-alanyl-D-alanine ⇌ UDP + Undecaprenyl-diphospho-N-acetylmuramoyl--N-acetylglucosamine-L-ala-D-glu-meso-2-6-diaminopimeloyl-D-ala-D-ala in the cytosol. UDP-N-acetyl-D-glucosamine:undecaprenyl-diphospho-N-acetylmuramoyl-L-alanyl-gamma-D-glutamyl-meso-2,6-diaminopimeloyl-D-alanyl-D-alanine 4-beta-N-acetylglucosaminlytransferase (EC 2.4.1.227), encoded by WS_RS01610. KEGG R05032.
- ATP + NH3 + Undecaprenyl-diphospho-N-acetylmuramoyl--N-acetylglucosamine-L-ala-D-glu-meso-2-6-diaminopimeloyl-D-ala-D-ala → ADP + Phosphate + H+ + Undecaprenyl-diphospho-N-acetylmuramoyl-(N-acetylglucosamine)-L-alanyl-D-glutaminyl-meso-2,6-diaminopimeloyl-D-alanyl-D-alanine in the cytosol. Undecaprenyl-diphospho-N-acetylmuramoyl-(N-acetylglucosamine)- (EC 6.3.1.2), encoded by WS_RS10025.
- UDP-N-acetylglucosamine + MurAc(oyl-L-Ala-D-gamma-Glu-L-Lys-D-Ala-D-Ala)-diphospho- undecaprenol ⇌ UDP + Undecaprenyl-diphospho-N-acetylmuramoyl-(N-acetylglucosamine)-L-alanyl-gamma-D-glutamyl-L-lysyl-D-alanyl-D-alanine in the cytosol. UDP-N-acetyl-D-glucosamine:N-acetyl-alpha-D-muramyl(oyl-L-Ala-gamma-D-Glu-L-Lys-D-Ala-D-Ala)-diphosphoundecaprenol 4-beta-N-acetylglucosaminlytransferase (EC 2.4.1.227), encoded by WS_RS01610. KEGG R05662.
- ATP + NH3 + Undecaprenyl-diphospho-N-acetylmuramoyl-(N-acetylglucosamine)-L-alanyl-gamma-D-glutamyl-L-lysyl-D-alanyl-D-alanine → ADP + Phosphate + H+ + Undecaprenyl-diphospho-N-acetylmuramoyl-(N-acetylglucosamine)-L-alanyl-D-isoglutaminyl-L-lysyl-D-alanyl-D-alanine in the cytosol. Undecaprenyl-diphospho-N-acetylmuramoyl-(N-acetylglucosamine)-L-alanyl-gamma-D-glutamyl-L-lysyl-D-alanyl-D-alanine:ammonia ligase (ADP-forming) (EC 6.3.5.-), encoded by WS_RS10025. KEGG R05030.